One subsystem of SRR9205544.asm1 (Gibbons-Lab/2021_microbiome_course_data), a genome-scale metabolic model of an organism or community that the file does not name: 3 reactions and 4 genes.
The model file names no subsystems; reactions are grouped by the subsystem or pathway that their identifiers have in BiGG, VMH, KEGG or MetaCyc, so a group may be only a fragment of its pathway.

1. Dihydrofolate reductase (NAD+), EC 1.5.1.3
   7,8-Dihydrofolate + H+ + NADH -> NAD+ + 5,6,7,8-Tetrahydrofolate  (cytosol)
   Genes: k141_92_123

2. Glycine cleavage complex, EC 2.1.2.10
   S Aminomethyldihydrolipoylprotein CH6NS2X + 5,6,7,8-Tetrahydrofolate -> Dihydrolipolprotein H2S2X + 5,10-Methylenetetrahydrofolate + Ammonium  (cytosol)
   Genes: k141_100_73 or (k141_100_73 and k141_31_32)

3. FGFT_1
   N1-(5-Phospho-D-ribosyl)glycinamide + H2O + 5,10-Methenyltetrahydrofolate -> N2-Formyl-N1-(5-phospho-D-ribosyl)glycinamide + 2 H+ + 5,6,7,8-Tetrahydrofolate  (cytosol)
   Genes: k141_88_59

Genes: k141_92_123, k141_88_59, k141_100_73, k141_31_32

Subsystem: One carbon pool by folate